53345.74 (emmamglass/Bacterial_Pathogens_GENRE_Database): genome-scale metabolic model of Enterococcus durans
File 53345.74.sbml in the GitHub repository emmamglass/Bacterial_Pathogens_GENRE_Database.

The model has 1127 reactions, 1208 metabolites and 943 genes. Metabolites by compartment: cytosol 1167, extracellular 41.
The model file names no subsystems; reactions are grouped by the subsystem or pathway that their identifiers have in BiGG, VMH, KEGG or MetaCyc, so a group may be only a fragment of its pathway.

Subsystems (reactions, genes):
- Reactions with no subsystem: 130, 152
- Purine metabolism: 88, 111
- Pyrimidine metabolism: 76, 80
- Fatty acid biosynthesis: 44, 15
- Exchange and demand reactions: 42, 0
- Transport: 38, 0
- Glycolysis / Gluconeogenesis: 32, 60
- Cysteine and methionine metabolism: 23, 32
- Aminoacyl-tRNA biosynthesis: 21, 35
- Galactose metabolism: 21, 32
- Phenylalanine, tyrosine and tryptophan biosynthesis: 21, 27
- Metabolism of xenobiotics by cytochrome P450: 21, 6
- Ubiquinone and other terpenoid-quinone biosynthesis: 20, 18
- Pentose phosphate pathway: 20, 29
- Arginine and proline metabolism: 19, 23
- Starch and sucrose metabolism: 19, 29
- Nicotinate and nicotinamide metabolism: 18, 22
- Porphyrin and chlorophyll metabolism: 18, 22
- Alanine, aspartate and glutamate metabolism: 17, 23
- Amino sugar and nucleotide sugar metabolism: 16, 24
- Glycerophospholipid metabolism: 14, 14
- Valine, leucine and isoleucine degradation: 14, 5
- Glycine, serine and threonine metabolism: 13, 24
- Glycerolipid metabolism: 13, 20
- Pentose and glucuronate interconversions: 13, 18
- Phenylalanine metabolism: 13, 17
- Terpenoid backbone biosynthesis: 12, 11
- Fructose and mannose metabolism: 12, 33
- One carbon pool by folate: 12, 13
- Lysine biosynthesis: 11, 19
- Pantothenate and CoA biosynthesis: 10, 9
- Pyruvate metabolism: 10, 18
- Folate biosynthesis: 10, 5
- Peptidoglycan biosynthesis: 9, 17
- Selenocompound metabolism: 9, 28
- Limonene and pinene degradation: 9, 4
- Aminobenzoate degradation: 8, 9
- Drug metabolism - other enzymes: 8, 12
- Fatty acid elongation: 8, 3
- Riboflavin metabolism: 7, 14
- Methane metabolism: 7, 10
- Propanoate metabolism: 7, 9
- Chlorocyclohexane and chlorobenzene degradation: 7, 5
- Streptomycin biosynthesis: 6, 14
- Nitrogen metabolism: 6, 18
- Vitamin B6 metabolism: 6, 5
- Glyoxylate and dicarboxylate metabolism: 6, 10
- Thiamine metabolism: 6, 5
- Inositol phosphate metabolism: 5, 4
- Chloroalkane and chloroalkene degradation: 5, 9
- Benzoate degradation: 5, 8
- Glutathione metabolism: 5, 5
- D-Alanine metabolism: 4, 7
- Drug metabolism - cytochrome P450: 4, 5
- Valine, leucine and isoleucine biosynthesis: 4, 4
- Sphingolipid metabolism: 4, 8
- Phenylpropanoid biosynthesis: 4, 5
- Tryptophan metabolism: 4, 5
- Taurine and hypotaurine metabolism: 4, 4
- Primary bile acid biosynthesis: 4, 1
- Biotin metabolism: 3, 3
- D-Glutamine and D-glutamate metabolism: 3, 4
- Carotenoid biosynthesis: 3, 2
- Butanoate metabolism: 3, 4
- Monoterpenoid biosynthesis: 3, 1
- Styrene degradation: 3, 3
- Xylene degradation: 3, 2
- Nitrotoluene degradation: 3, 1
- Lipopolysaccharide biosynthesis: 2, 1
- Carbon fixation in photosynthetic organisms: 2, 5
- Naphthalene degradation: 2, 6
- Fatty Acid Degradation: 2, 7
- Tyrosine metabolism: 2, 7
- Citrate cycle (TCA cycle): 2, 4
- Sulfur metabolism: 2, 4
- Butirosin and neomycin biosynthesis: 2, 2
- Cyanoamino acid metabolism: 2, 3
- Ascorbate and aldarate metabolism: 2, 7
- beta-Alanine metabolism: 2, 3
- Carbon fixation pathways in prokaryotes: 2, 3
- Lipoic acid metabolism: 2, 3
- D-Arginine and D-ornithine metabolism: 2, 1
- Lysine degradation: 2, 2
- Caprolactam degradation: 2, 3
- Arachidonic acid metabolism: 2, 1
- yersiniabactin biosynthesis: 2, 0
- peptidoglycan biosynthesis II (staphylococci): 2, 0
- Retinol metabolism: 1, 4
- citrate lyase activation: 1, 2
- lactose degradation II: 1, 4
- Biosynthesis of unsaturated fatty acids: 1, 4
- Ether lipid metabolism: 1, 1
- Steroid biosynthesis: 1, 1
- ribose phosphorylation: 1, 1
- enterobacterial common antigen biosynthesis: 1, 3
- Phosphonate and phosphinate metabolism: 1, 1
- Biosynthesis of vancomycin group antibiotics: 1, 2
- Glycosphingolipid biosynthesis - ganglio series: 1, 1
- glycerol degradation V: 1, 5
- cyanate degradation: 1, 3
- Biosynthesis of ansamycins: 1, 2
- trehalose degradation I (low osmolarity): 1, 2
- superpathway of seleno-compound metabolism: 1, 2
- pyruvate fermentation to acetate and lactate I: 1, 5
- superpathway of cytosolic glycolysis (plants), pyruvate dehydrogenase and TCA cycle: 1, 2
- Zeatin biosynthesis: 1, 1
- Steroid hormone biosynthesis: 1, 1
- molybdenum cofactor biosynthesis: 1, 2
- N-Glycan biosynthesis: 1, 2
- nylon-6 oligomer degradation: 1, 1
- unsaturated, even numbered fatty acid beta-oxidation: 1, 1
- Synthesis and degradation of ketone bodies: 1, 1
- Penicillin and cephalosporin biosynthesis: 1, 1
- beta-alanine biosynthesis II: 1, 2
- hydrogen sulfide biosynthesis II (mammalian): 1, 0
- L-proline biosynthesis II (from arginine): 1, 0
- L-lysine biosynthesis I: 1, 0
- L-tyrosine degradation III: 1, 0
- lovastatin biosynthesis: 1, 0
- superpathway of coenzyme A biosynthesis III (mammals): 1, 0
- poly(ribitol phosphate) wall teichoic acid biosynthesis I (B. subtilis): 1, 0
- caffeine biosynthesis I: 1, 0
- heptadecane biosynthesis: 1, 0
- oleate biosynthesis III (cyanobacteria): 1, 0
- Fluorobenzoate degradation: 1, 0
- pyridoxal 5'-phosphate biosynthesis II: 1, 0
- rubber biosynthesis: 1, 0
- L-phenylalanine degradation III: 1, 0
- nitrogen fixation II (flavodoxin): 1, 0
- hydrogen production I: 1, 0

Biomass reaction Biomass Reaction: 0.4 Protein biosynthesis + 0.15 RNA transcription + 0.05 DNA replication + 0.05 Lipid + 0.2 Cell Wall polymer + 0.2 Cofactor Pool + 20 H2O + 20 ATP => Biomass + 20 ADP + 20 Phosphate